Cardiolipin Biosynthesis CL(20:3(11Z,14Z,17Z)/22:5(4Z,7Z,10Z,13Z,16Z)/20:3(11Z,14Z,17Z)/16:0) (SMP0253828)

Organism: Homo sapiens
Category: Metabolite Pathway / Metabolic

Summary:
Cardiolipin (CL) is an important component of the inner mitochondrial membrane where it constitutes about 20% of the total lipid composition. It is essential for the optimal function of numerous enzymes that are involved in mitochondrial energy metabolism (Wikipedia). Cardiolipin biosynthesis occurs mainly in the mitochondria, but there also exists an alternative synthesis route for CDP-diacylglycerol that takes place in the endoplasmic reticulum. This second route may supplement this pathway. All membrane-localized enzymes are coloured dark green in the image. First, dihydroxyacetone phosphate (or glycerone phosphate) from glycolysis is used by the cytosolic enzyme glycerol-3-phosphate dehydrogenase [NAD(+)] to synthesize sn-glycerol 3-phosphate. Second, the mitochondrial outer membrane enzyme glycerol-3-phosphate acyltransferase esterifies an acyl-group to the sn-1 position of sn-glycerol 3-phosphate to form 1-acyl-sn-glycerol 3-phosphate (lysophosphatidic acid or LPA). Third, the enzyme 1-acyl-sn-glycerol-3-phosphate acyltransferase converts LPA into phosphatidic acid (PA or 1,2-diacyl-sn-glycerol 3-phosphate) by esterifying an acyl-group to the sn-2 position of the glycerol backbone. PA is then transferred to the inner mitochondrial membrane to continue cardiolipin synthesis. Fourth, magnesium-dependent phosphatidate cytidylyltransferase catalyzes the conversion of PA into CDP-diacylglycerol. Fifth, CDP-diacylglycerol--glycerol-3-phosphate 3-phosphatidyltransferase synthesizes phosphatidylglycerophosphate (PGP). Sixth, phosphatidylglycerophosphatase and protein-tyrosine phosphatase dephosphorylates PGP to form phosphatidylglycerol (PG). Last, cardiolipin synthase catalyzes the synthesis of cardiolipin by transferring a phosphatidyl group from a second CDP-diacylglycerol to PG. It requires a divalent metal cation cofactor.

Reactions among these elements:
1. Dihydroxyacetone phosphate + NADH => Glycerol 3-phosphate + NAD; catalysed by Glycerol-3-phosphate dehydrogenase [NAD(+)], cytoplasmic (GPD1)

Proteins:
Glycerol-3-phosphate dehydrogenase [NAD(+)], cytoplasmic (GPD1, P21695); 1-Acyl-sn-glycerol-3-phosphate acyltransferase epsilon (AGPAT5, Q9NUQ2); Phosphatidate cytidylyltransferase 2 (CDS2, O95674); CDP-diacylglycerol--glycerol-3-phosphate 3-phosphatidyltransferase, mitochondrial (PGS1, Q32NB8); Phosphatidylglycerophosphatase and protein-tyrosine phosphatase 1 (PTPMT1, Q8WUK0); Cardiolipin synthase (CRLS1, Q9UJA2); Glycerol-3-phosphate acyltransferase

Genes in the diagram:
GPAM

Metabolites:
Coenzyme A; Cytidine monophosphate; Cytidine triphosphate; Dihydroxyacetone phosphate; Eicosatrienoyl-CoA; Glycerol 3-phosphate; Hydrogen Ion; NAD; NADH; Osbondoyl-CoA; PG(16:0/16:0); Phosphate; Pyrophosphate; Water

References:
PMID 16678169, PMID 21173190, PMID 22409430, PMID 16460752, PMID 24549054, PMID 7772607, PMID 14702039, PMID 17974005